D-Amino acid metabolism - Curtobacterium sp. MR_MD2014
KEGG pathway cum00470
Organism: Curtobacterium sp. MR_MD2014 (Prokaryotes > Bacteria > Actinomycetota > Curtobacterium)
Genes are placed on KEGG's reference pathway by orthology. The organism may not use every step.
Class: Metabolism > Metabolism of other amino acids

Reactions:
L-Alanine <=> D-Alanine (R00401, EC 5.1.1.1). Catalysed by alanine racemase: NI26_14815.
D-Alanine => D-Alanyl-D-alanine. ATP + 2 D-Alanine <=> ADP + Orthophosphate + D-Alanyl-D-alanine (R01150, EC 6.3.2.4). Catalysed by D-alanine-D-alanine ligase: NI26_09820, NI26_16065.
D-Glutamine => D-Glutamate. D-Glutamine + H2O <=> D-Glutamate + Ammonia (R01579, EC 3.5.1.2). Catalysed by phosphoribosylformylglycinamidine synthase subunit PurQ / glutaminase: NI26_02725.
D-Glutamate => UDP-N-acetylmuramoyl-L-alanyl-D-glutamate. ATP + UDP-N-acetylmuramoyl-L-alanine + D-Glutamate <=> ADP + Orthophosphate + UDP-N-acetylmuramoyl-L-alanyl-D-glutamate (R02783, EC 6.3.2.9). Catalysed by UDP-N-acetylmuramoylalanine--D-glutamate ligase: murD (NI26_06370).
L-Glutamate <=> D-Glutamate (R00260, EC 5.1.1.3). Catalysed by glutamate racemase: NI26_04420.
LL-2,6-Diaminoheptanedioate <=> meso-2,6-Diaminoheptanedioate (R02735, EC 5.1.1.7). Catalysed by diaminopimelate epimerase: NI26_05400.
meso-2,6-Diaminoheptanedioate => L-Lysine. meso-2,6-Diaminoheptanedioate <=> L-Lysine + CO2 (R00451, EC 4.1.1.20). Catalysed by diaminopimelate decarboxylase: NI26_09130.
